AGORA2 Mycobacterium abscessus 3A 0119 R: Tyrosine metabolism
Organism: Mycobacterium abscessus 3A 0119 R
7 reactions and 14 genes.
Reactions are grouped by the subsystem they have in other AGORA2 strains.

1. 5 carboxy 2 oxohept 3 enedioate decarboxylation, EC 4.1.1.68
   5-Carboxy-2-oxohept-3-enedioate + H+ -> 2-Hydroxyhepta-2-4-dienedioate + CO2  (cytoplasm)
   Genes: HJ97_RS09190

2. 2-hydroxyhepta-2,4-diene-1,7-dioate isomerase, EC 4.1.1.68
   2-Hydroxyhepta-2-4-dienedioate <-> 2-Oxohept-3-ene-1,7-dioate  (cytoplasm)
   Genes: HJ97_RS09190

3. Arogenate dehydrogenase (NAD+), EC 1.3.1.43
   L-Arogenate + NAD+ <-> CO2 + NADH + L-tyrosine  (cytoplasm)
   Genes: 1001721.3.199_22.peg

4. Arogenate dehydrogenase (NADP+), EC 1.3.1.78
   L-Arogenate + NADP+ <-> CO2 + NADPH + L-tyrosine  (cytoplasm)
   Genes: HJ97_RS24425

5. Tyrosine Transaminase, EC 2.6.1.1, 2.6.1.5, 2.6.1.57, 2.6.1.9
   2-Oxoglutarate + L-tyrosine <-> 3-(4-hydroxyphenyl)pyruvate + L-glutamate  (cytoplasm)
   Genes: 1001721.3.113_17.peg or 1001721.3.2159_17.peg or 1001721.3.2708_20.peg or 1001721.3.3517_21.peg or 1001721.3.3720_21.peg or 1001721.3.3999_21.peg or 1001721.3.4559_21.peg or 1001721.3.802_21.peg or 1001721.3.90_21.peg

6. 4-Hydroxyphenylpyruvate:Oxygen Oxidoreductase, EC 1.13.11.27
   3-(4-hydroxyphenyl)pyruvate + O2 -> CO2 + homogentisate  (cytoplasm)
   Genes: HJ97_RS21360

7. Tyramine:Oxygen Oxidoreductase (Deaminating) (Flavin-Containing) (Cytosol), EC 1.4.3.21, 1.4.3.4, 1.4.9.2, 1.4.99.4
   H2O + O2 + Tyramine -> (4-hydroxyphenyl)acetaldehyde + Hydrogen peroxide + Ammonium  (cytoplasm)
   Genes: HJ97_RS04155

Genes: HJ97_RS21360, HJ97_RS09190, 1001721.3.199_22.peg, HJ97_RS24425, HJ97_RS04155, 1001721.3.113_17.peg, 1001721.3.2159_17.peg, 1001721.3.2708_20.peg, 1001721.3.3517_21.peg, 1001721.3.3720_21.peg, 1001721.3.3999_21.peg, 1001721.3.4559_21.peg, 1001721.3.802_21.peg, 1001721.3.90_21.peg